EMBL GEMs Streptomyces alni CGMCC 4 3510: Murein Biosynthesis
Organism: Streptomyces alni CGMCC 4 3510
10 reactions and 5 genes.
The model file names no subsystems; reactions are grouped by the subsystem or pathway that their identifiers have in BiGG, VMH, KEGG or MetaCyc, so a group may be only a fragment of its pathway.

- H2O + Two linked disacharide pentapeptide and tripeptide murein units (uncrosslinked, middle of chain) -> D-Alanine + Two linked disacharide tetrapeptide and tripeptide murein units (uncrosslinked, middle of chain) in the periplasm. Murein D,D-carboxypeptidase (murein5p3p) (periplasm) (EC 3.4.16.4), encoded by WP_093715527.1 or WP_093716364.1.
- 2 Undecaprenyl-diphospho-N-acetylmuramoyl-(N-acetylglucosamine)-L-ala-D-glu-meso-2,6-diaminopimeloyl-D-ala-D-ala [cytosol] -> 2 H+ [cytosol] + 2 Undecaprenyl diphosphate [cytosol] + Two linked disacharide pentapeptide murein units (uncrosslinked, middle of chain) [periplasm]. Murein polymerizing transglycosylase, encoded by WP_093714525.1 or WP_093716025.1.
- Two linked disacharide pentapeptide murein units (uncrosslinked, middle of chain) -> D-Alanine + Two disacharide linked murein units, pentapeptide crosslinked tetrapeptide (A2pm->D-ala) (middle of chain) in the periplasm. Murein crosslinking transpeptidase 1A:(A2pm->D-ala) (periplasm), encoded by WP_093715873.1.
- H2O + Two disacharide linked murein units, pentapeptide crosslinked tetrapeptide (A2pm->D-ala) (middle of chain) -> D-Alanine + Two disacharide linked murein units, tetrapeptide corsslinked tetrapeptide (A2pm->D-ala) (middle of chain) in the periplasm. Murein D,D-carboxypeptidase (murein5px4p) (periplasm) (EC 3.4.16.4), encoded by WP_093715527.1 or WP_093716364.1.
- Two linked disacharide pentapeptide murein units (uncrosslinked, middle of chain) -> D-Alanyl-D-alanine + Two disacharide linked murein units, pentapeptide corsslinked tripeptide (A2pm->A2pm) (middle of chain) in the periplasm. Murein crosslinking transpeptidase 1B:(A2pm->A2pm) (periplasm), encoded by WP_093715873.1.
- H2O + Two linked disacharide pentapeptide murein units (uncrosslinked, middle of chain) -> D-Alanine + Two linked disacharide pentapeptide and tetrapeptide murein units (uncrosslinked, middle of chain) in the periplasm. Murein D,D-carboxypeptidase (murein5p5p) (periplasm) (EC 3.4.16.4), encoded by WP_093715527.1 or WP_093716364.1.
- H2O + Two linked disacharide pentapeptide and tetrapeptide murein units (uncrosslinked, middle of chain) -> D-Alanine + Two linked disacharide tetrapeptide murein units (uncrosslinked, middle of chain) in the periplasm. Murein D,D-carboxypeptidase (murein5p4p) (periplasm) (EC 3.4.16.4), encoded by WP_093715527.1 or WP_093716364.1.
- Undecaprenyl-diphospho-N-acetylmuramoyl-(N-acetylglucosamine)-L-ala-D-glu-meso-2,6-diaminopimeloyl-D-ala-D-ala [cytosol] + Two linked disacharide pentapeptide murein units (uncrosslinked, middle of chain) [periplasm] -> H+ [cytosol] + Undecaprenyl diphosphate [cytosol] + Three linked disacharide pentapeptide murein units (uncrosslinked, middle of chain) [periplasm]. Murein polymerizing transglycosylase 2 (three linked units), no gene assigned.
- Three linked disacharide pentapeptide murein units (uncrosslinked, middle of chain) -> 2 D-Alanine + Three disacharide linked murein units (pentapeptide crosslinked tetrapeptide (A2pm->D-ala) tetrapeptide corsslinked tetrapeptide (A2pm->D-ala)) (middle of chain) in the periplasm. Murein crosslinking transpeptidase 1A:(A2pm->D-ala) (periplasm), encoded by WP_093715873.1.
- H2O + Three disacharide linked murein units (pentapeptide crosslinked tetrapeptide (A2pm->D-ala) tetrapeptide corsslinked tetrapeptide (A2pm->D-ala)) (middle of chain) -> D-Alanine + Three disacharide linked murein units (tetrapeptide crosslinked tetrapeptide (A2pm->D-ala) & tetrapeptide corsslinked tetrapeptide (A2pm->D-ala)) (middle of chain) in the periplasm. Murein D,D-carboxypeptidase (murein5px4px4p) (periplasm) (EC 3.4.16.4), encoded by WP_093715527.1 or WP_093716364.1.